# Pyruvate metabolism - Yersinia enterocolitica subsp. palearctica 105.5R(r) (serotype:O:9)
KEGG pathway yep00620
Organism: Yersinia enterocolitica subsp. palearctica 105.5R(r) (serotype:O:9) (Prokaryotes > Bacteria > Enterobacteria > Yersinia)
Derived from the reference map by orthology, which does not show that the pathway is active here.
Class: Metabolism > Carbohydrate metabolism

Pyruvate oxidation, pyruvate => acetyl-CoA (module M00307, complete in this genome):
(1) Pyruvate + Thiamin diphosphate => 2-(alpha-Hydroxyethyl)thiamine diphosphate. Pyruvate + Thiamin diphosphate <=> 2-(alpha-Hydroxyethyl)thiamine diphosphate + CO2 (R00014, EC 1.2.4.1). Catalysed by pyruvate dehydrogenase E1 component: YE105_C0813.
(2) 2-(alpha-Hydroxyethyl)thiamine diphosphate + Enzyme N6-(lipoyl)lysine <=> [Dihydrolipoyllysine-residue acetyltransferase] S-acetyldihydrolipoyllysine + Thiamin diphosphate (R03270, EC 1.2.4.1). Catalysed by pyruvate dehydrogenase E1 component: YE105_C0813.
(3) [Dihydrolipoyllysine-residue acetyltransferase] S-acetyldihydrolipoyllysine <=> Acetyl-CoA + Enzyme N6-(dihydrolipoyl)lysine. Acetyl-CoA + Enzyme N6-(dihydrolipoyl)lysine <=> CoA + [Dihydrolipoyllysine-residue acetyltransferase] S-acetyldihydrolipoyllysine (R02569, EC 2.3.1.12). Catalysed by pyruvate dehydrogenase E2 component (dihydrolipoyllysine-residue acetyltransferase): YE105_C0814.
* Alternative to steps 1-3: Pyruvate => Acetyl-CoA. Pyruvate + CoA + NAD+ <=> Acetyl-CoA + CO2 + NADH + H+ (R00209, EC 1.2.1.104). Catalysed by pyruvate dehydrogenase E1 component: YE105_C0813; dihydrolipoyl dehydrogenase: YE105_C0815, YE105_C0130; pyruvate dehydrogenase E2 component (dihydrolipoyllysine-residue acetyltransferase): YE105_C0814. Alternatively: 2 Reduced ferredoxin + Acetyl-CoA + CO2 + 2 H+ <=> 2 Oxidized ferredoxin + Pyruvate + CoA (R01196, EC 1.2.7.1). Catalysed by pyruvate-ferredoxin/flavodoxin oxidoreductase: YE105_C2086. Alternatively: Pyruvate + CoA + Oxidized flavodoxin <=> Acetyl-CoA + CO2 + Reduced flavodoxin (R10866, EC 1.2.8.1). Catalysed by pyruvate-ferredoxin/flavodoxin oxidoreductase: YE105_C2086.
(4) Enzyme N6-(dihydrolipoyl)lysine <=> Enzyme N6-(lipoyl)lysine. Enzyme N6-(dihydrolipoyl)lysine + NAD+ <=> Enzyme N6-(lipoyl)lysine + NADH + H+ (R07618, EC 1.8.1.4). Catalysed by dihydrolipoyl dehydrogenase: YE105_C0815, YE105_C0130.

Phosphate acetyltransferase-acetate kinase pathway, acetyl-CoA => acetate (module M00579, complete in this genome):
(1) Acetyl-CoA <=> Acetyl phosphate. Acetyl-CoA + Orthophosphate <=> CoA + Acetyl phosphate (R00230, EC 2.3.1.8). Catalysed by phosphate acetyltransferase: YE105_C2776.
(2) Acetyl phosphate <=> Acetate. ATP + Acetate <=> ADP + Acetyl phosphate (R00315, EC 2.7.2.1). Catalysed by acetate kinase: YE105_C2775.

CAM (Crassulacean acid metabolism), dark (module M00168, complete in this genome):
(1) Phosphoenolpyruvate + CO2 => Oxaloacetate. Orthophosphate + Oxaloacetate <=> H2O + Phosphoenolpyruvate + CO2 (R00345, EC 4.1.1.31). Catalysed by phosphoenolpyruvate carboxylase: YE105_C0116.
(2) Oxaloacetate <=> (S)-Malate. (S)-Malate + NAD+ <=> Oxaloacetate + NADH + H+ (R00342, EC 1.1.1.37). Catalysed by malate dehydrogenase: YE105_C0435.

Further reactions:
* (S)-Malate <=> Pyruvate + CO2. (S)-Malate + NADP+ <=> Pyruvate + CO2 + NADPH + H+ (R00216, EC 1.1.1.40). Catalysed by malate dehydrogenase (oxaloacetate-decarboxylating)(NADP+): YE105_C2929.
* Phosphoenolpyruvate => Pyruvate. ATP + Pyruvate <=> ADP + Phosphoenolpyruvate (R00200, EC 2.7.1.40). Catalysed by pyruvate kinase: YE105_C2028, YE105_C1906.
* Acetyl phosphate => Acetate. Acetyl phosphate + H2O <=> Acetate + Orthophosphate (R00317, EC 3.6.1.7). Catalysed by acylphosphatase: YE105_C2532.
* Acetyl-CoA + Formate <=> Pyruvate. Acetyl-CoA + Formate <=> CoA + Pyruvate (R00212, EC 2.3.1.54). Catalysed by formate C-acetyltransferase: YE105_C0367, YE105_C2592.
* Acetate <=> Acetyl adenylate. ATP + Acetate <=> Diphosphate + Acetyl adenylate (R00316, EC 6.2.1.1). Catalysed by acetyl-CoA synthetase: YE105_C0307.
* Acetyl adenylate <=> Acetyl-CoA. Acetyl adenylate + CoA <=> AMP + Acetyl-CoA (R00236, EC 6.2.1.1). Catalysed by acetyl-CoA synthetase: YE105_C0307.
* Acetyl-CoA => (S)-Malate. (S)-Malate + CoA <=> Acetyl-CoA + H2O + Glyoxylate (R00472, EC 2.3.3.9). Catalysed by malate synthase: YE105_C3597.
* (S)-Malate <=> Pyruvate. (S)-Malate + NAD+ <=> Pyruvate + CO2 + NADH + H+ (R00214, EC 1.1.1.38). Catalysed by malate dehydrogenase (oxaloacetate-decarboxylating): YE105_C1485.
* Pyruvate => Acetate. Pyruvate + Ubiquinone + H2O <=> Acetate + Ubiquinol + CO2 (R03145, EC 1.2.5.1). Catalysed by pyruvate dehydrogenase (quinone): YE105_C2615.
* Acetyl-CoA => Malonyl-CoA. ATP + Acetyl-CoA + HCO3- <=> ADP + Orthophosphate + Malonyl-CoA (R00742, EC 6.4.1.2). Catalysed by acetyl-CoA carboxylase, biotin carboxylase subunit: YE105_C3534; acetyl-CoA carboxylase carboxyl transferase subunit alpha: YE105_C0986; acetyl-CoA carboxylase carboxyl transferase subunit beta: YE105_C2795; acetyl-CoA carboxylase biotin carboxyl carrier protein: YE105_C3533.
* Acetyl-CoA => alpha-Isopropylmalate. alpha-Isopropylmalate + CoA <=> Acetyl-CoA + 3-Methyl-2-oxobutanoic acid + H2O (R01213, EC 2.3.3.13). Catalysed by 2-isopropylmalate synthase: YE105_C0774.
* Pyruvate <=> (R)-Lactate. (R)-Lactate + Quinone <=> Pyruvate + Hydroquinone (R11591, EC 1.1.5.12). Catalysed by D-lactate dehydrogenase (quinone): YE105_C1395.
* (R)-Lactate <=> Pyruvate. (R)-Lactate + NAD+ <=> Pyruvate + NADH + H+ (R00704, EC 1.1.1.28). Catalysed by D-lactate dehydrogenase (quinone): YE105_C1395; D-lactate dehydrogenase: YE105_C2090.
* Oxaloacetate <=> Phosphoenolpyruvate. ATP + Oxaloacetate <=> ADP + Phosphoenolpyruvate + CO2 (R00341, EC 4.1.1.49). Catalysed by phosphoenolpyruvate carboxykinase (ATP): YE105_C3702.
* Phosphoenolpyruvate => Pyruvate. Nucleoside triphosphate + Pyruvate <=> NDP + Phosphoenolpyruvate (R02320, EC 2.7.1.40). Catalysed by pyruvate kinase: YE105_C2028, YE105_C1906.
* (S)-Malate <=> Fumarate. (S)-Malate <=> Fumarate + H2O (R01082, EC 4.2.1.2). Catalysed by fumarate hydratase, class I: YE105_C3756, YE105_C0689; fumarate hydratase, class II: YE105_C2192.
* Fumarate => Succinate. Quinone + Succinate <=> Hydroquinone + Fumarate (R02164, EC 1.3.5.1). Catalysed by succinate dehydrogenase flavoprotein subunit: YE105_C0386; succinate dehydrogenase iron-sulfur subunit: YE105_C0385; succinate dehydrogenase subunit C: YE105_C0384; succinate dehydrogenase subunit D: YE105_C0383.
* Ethanol <=> Acetaldehyde. Ethanol + NADP+ <=> Acetaldehyde + NADPH + H+ (R00746, EC 1.1.1.2). Catalysed by alcohol dehydrogenase (NADP+): YE105_C3423.
* Acetaldehyde <=> Acetyl-CoA. Acetaldehyde + CoA + NAD+ <=> Acetyl-CoA + NADH + H+ (R00228, EC 1.2.1.10). Catalysed by acetaldehyde dehydrogenase / alcohol dehydrogenase: YE105_C2281.
* Ethanol <=> Acetaldehyde. Ethanol + NAD+ <=> Acetaldehyde + NADH + H+ (R00754, EC 1.1.1.1). Catalysed by S-(hydroxymethyl)glutathione dehydrogenase / alcohol dehydrogenase: YE105_C1459; acetaldehyde dehydrogenase / alcohol dehydrogenase: YE105_C2281.
* (R)-S-Lactoylglutathione => (R)-Lactate. (R)-S-Lactoylglutathione + H2O <=> Glutathione + (R)-Lactate (R01736, EC 3.1.2.6). Catalysed by hydroxyacylglutathione hydrolase: YE105_C3159, YE105_C2566.
* (R)-Lactaldehyde <=> Methylglyoxal. (R)-Lactaldehyde + NAD+ <=> Methylglyoxal + NADH + H+ (R02527, EC 1.1.1.79). Catalysed by glyoxylate/hydroxypyruvate reductase: YE105_C1837.
* (R)-S-Lactoylglutathione <=> Methylglyoxal. (R)-S-Lactoylglutathione <=> Glutathione + Methylglyoxal (R02530, EC 4.4.1.5). Catalysed by lactoylglutathione lyase: YE105_C2039.

Other genes on the map:
* YE105_C3887: putative D-isomer specific 2-hydroxyacid dehydrogenase [K00090; EC 1.1.1.79, 1.1.1.81, 1.1.1.215]

Modules complete in this genome:
* Phosphate acetyltransferase-acetate kinase pathway, acetyl-CoA => acetate (M00579)
* CAM (Crassulacean acid metabolism), dark (M00168)
* Pyruvate oxidation, pyruvate => acetyl-CoA (M00307)
